A KEGG organism pathway
Organism: Corynebacterium pseudotuberculosis I19 (Prokaryotes > Bacteria > Actinomycetota > Corynebacterium)
Derived from the reference map by orthology, which does not show that the pathway is active here.

Reactions:
1-Acyl-sn-glycerol 3-phosphate => Phosphatidate. Phosphatidate + CoA <=> 1-Acyl-sn-glycerol 3-phosphate + Acyl-CoA (R02241, EC 2.3.1.51). Catalysed by 1-acyl-sn-glycerol-3-phosphate acyltransferase: CPI19_04380.
1,2-Diacyl-sn-glycerol => Triacylglycerol. Triacylglycerol + CoA <=> 1,2-Diacyl-sn-glycerol + Acyl-CoA (R02251, EC 2.3.1.20). Catalysed by diacylglycerol O-acyltransferase / trehalose O-mycolyltransferase / mycolyltransferase Ag85: CPI19_09905.
sn-Glycerol 3-phosphate => Glycerol. sn-Glycerol 3-phosphate + H2O <=> Glycerol + Orthophosphate (R00841, EC 3.1.3.21). Catalysed by glycerol-1-phosphatase: CPI19_06670.
Glycerol => sn-Glycerol 3-phosphate. ATP + Glycerol <=> ADP + sn-Glycerol 3-phosphate (R00847, EC 2.7.1.30). Catalysed by glycerol kinase: glpK (CPI19_00475).
Glycerone => Glycerone phosphate. Phosphoenolpyruvate + Glycerone <=> Pyruvate + Glycerone phosphate (R01012, EC 2.7.1.121). Catalysed by phosphoenolpyruvate---glycerone phosphotransferase subunit DhaK: dhaK (CPI19_06170); phosphoenolpyruvate---glycerone phosphotransferase subunit DhaL: dhaL (CPI19_06175); phosphoenolpyruvate---glycerone phosphotransferase subunit DhaM: CPI19_06180.
D-Glycerate => 2-Phospho-D-glycerate. D-Glycerate + ATP <=> 2-Phospho-D-glycerate + ADP (R08572, EC 2.7.1.165). Catalysed by glycerate 2-kinase: CPI19_04745.

Name of this pathway: Glycerolipid metabolism - Corynebacterium pseudotuberculosis I19
KEGG pathway cpx00561
Class: Metabolism > Lipid metabolism
